One subsystem of Methanothermobacter_A_sp_ (MetabioinfomicsLab/Sanguineti_2025_code), a genome-scale metabolic model of an organism or community that the file does not name: 3 reactions and 10 genes.

1. ATP phosphohydrolase (protein-secreting), EC 3.6.3.14, 7.1.2.2
   H2O + ATP → H+ + ADP + Phosphate  (cytosol)
   Genes: (mca_mca_bin_63425_contig_11079_12117_10873 and (mca_mca_bin_63425_contig_129665_1159_2913 or mca_mca_bin_63425_contig_13779_2302_1274 or mca_mca_bin_63425_contig_162267_1806_775 or mca_mca_bin_63425_contig_34758_251_1981 or mca_mca_bin_63425_contig_58093_456_3149) and mca_mca_bin_63425_contig_70376_1822_95) or mca_mca_bin_63425_contig_119385_955_233 or mca_mca_bin_63425_contig_120762_233_1426 or mca_mca_bin_63425_contig_58574_409_1524
   KEGG R00086; MetaNetX MNXR96131

2. sulfate-transporting ATPase, EC 3.6.3.25, 7.3.2.3
   H2O [cytosol] + ATP [cytosol] + Sulfate [extracellular space] → H+ [cytosol] + ADP [cytosol] + Phosphate [cytosol] + Sulfate [cytosol]
   MetaNetX MNXR104655

3. thiosulfate transport via ABC system (periplasm), EC 3.6.3.25, 7.3.2.3
   H2O [cytosol] + ATP [cytosol] + H2S2O3 [extracellular space] → H+ [cytosol] + ADP [cytosol] + Phosphate [cytosol] + H2S2O3 [cytosol]
   MetaNetX MNXR104964

Genes: mca_mca_bin_63425_contig_11079_12117_10873, mca_mca_bin_63425_contig_129665_1159_2913, mca_mca_bin_63425_contig_13779_2302_1274, mca_mca_bin_63425_contig_162267_1806_775, mca_mca_bin_63425_contig_34758_251_1981, mca_mca_bin_63425_contig_58093_456_3149, mca_mca_bin_63425_contig_70376_1822_95, mca_mca_bin_63425_contig_119385_955_233, mca_mca_bin_63425_contig_120762_233_1426, mca_mca_bin_63425_contig_58574_409_1524

Subsystem: seed.pwy637